Generated from BioCyc Pathway/Genome Database (SystemsBioinformatics/pub-data): phospholipases
Organism: an organism or community that the file does not name
4 reactions.

- a phosphatidylcholine + H2O -> a 1,2-diacyl-sn-glycerol + phosphocholine + H+ in the CCO-CYTOSOL. Phosphatidylcholine cholinephosphohydrolase (EC 3.1.4.3), no gene assigned. BIOCYC: PHOSPHOLIPASE-C-RXN
- a phosphatidylcholine + H2O -> a 2-acyl-sn-glycero-3-phosphocholine + a fatty acid + H+ in the CCO-CYTOSOL. phosphatidylcholine 1-acylhydrolase (EC 3.1.1.32), no gene assigned. BIOCYC: PHOSPHOLIPASE-A1-RXN
- a phosphatidylcholine + H2O -> a 1-acyl-sn-glycero-3-phosphocholine + a fatty acid + H+ in the CCO-CYTOSOL. Lecithinase A (EC 3.1.1.4), no gene assigned. BIOCYC: PHOSPHOLIPASE-A2-RXN
- a 1-phosphatidyl-1D-myo-inositol 4,5-bisphosphate + H2O -> D-myo-inositol (1,4,5)-trisphosphate + a 1,2-diacyl-sn-glycerol + H+ in the CCO-CYTOSOL. 3.1.4.11-RXN, no gene assigned. BIOCYC: 3.1.4.11-RXN